Pathway: Biosynthesis of nucleotide sugars - Blastomonas fulva
KEGG pathway bfw01250
Organism: Blastomonas fulva (Prokaryotes > Bacteria > Alphaproteobacteria > Blastomonas)
Projected from a reference pathway through KEGG orthologs, so not all of it need apply to this organism.
Class: Pathway map

UDP-MurNAc biosynthesis, Fru-6P => UDP-MurNAc (module M00995, complete in this genome)
Step 1: D-Fructose 6-phosphate => D-Glucosamine 6-phosphate. L-Glutamine + D-Fructose 6-phosphate <=> L-Glutamate + D-Glucosamine 6-phosphate (R00768, EC 2.6.1.16). Catalysed by glutamine---fructose-6-phosphate transaminase (isomerizing): B5J99_05895, B5J99_09310.
Step 2: D-Glucosamine 6-phosphate => alpha-D-Glucosamine 1-phosphate. alpha-D-Glucosamine 1-phosphate <=> D-Glucosamine 6-phosphate (R02060, EC 5.4.2.10). Catalysed by phosphoglucosamine mutase: B5J99_10320.
Step 3: alpha-D-Glucosamine 1-phosphate => N-Acetyl-alpha-D-glucosamine 1-phosphate. Acetyl-CoA + alpha-D-Glucosamine 1-phosphate <=> CoA + N-Acetyl-alpha-D-glucosamine 1-phosphate (R05332, EC 2.3.1.157). Catalysed by bifunctional UDP-N-acetylglucosamine pyrophosphorylase / glucosamine-1-phosphate N-acetyltransferase: B5J99_05750, B5J99_09295.
Step 4: N-Acetyl-alpha-D-glucosamine 1-phosphate => UDP-N-acetyl-alpha-D-glucosamine. UTP + N-Acetyl-alpha-D-glucosamine 1-phosphate <=> Diphosphate + UDP-N-acetyl-alpha-D-glucosamine (R00416, EC 2.7.7.23). Catalysed by bifunctional UDP-N-acetylglucosamine pyrophosphorylase / glucosamine-1-phosphate N-acetyltransferase: B5J99_05750, B5J99_09295.
Step 5: UDP-N-acetyl-alpha-D-glucosamine => UDP-N-acetyl-3-(1-carboxyvinyl)-D-glucosamine. Phosphoenolpyruvate + UDP-N-acetyl-alpha-D-glucosamine <=> UDP-N-acetyl-3-(1-carboxyvinyl)-D-glucosamine + Orthophosphate (R00660, EC 2.5.1.7). Catalysed by UDP-N-acetylglucosamine 1-carboxyvinyltransferase: B5J99_09465.
Step 6: UDP-N-acetyl-3-(1-carboxyvinyl)-D-glucosamine => UDP-N-acetylmuramate. UDP-N-acetylmuramate + NAD+ <=> UDP-N-acetyl-3-(1-carboxyvinyl)-D-glucosamine + NADH + H+ (R03191, EC 1.3.1.98). Catalysed by UDP-N-acetylmuramate dehydrogenase: B5J99_02300. Alternatively: UDP-N-acetylmuramate + NADP+ <=> UDP-N-acetyl-3-(1-carboxyvinyl)-D-glucosamine + NADPH + H+ (R03192, EC 1.3.1.98). Catalysed by UDP-N-acetylmuramate dehydrogenase: B5J99_02300.

UDP-L-FucNAc biosynthesis, UDP-GlcNAc => UDP-L-FucNAc (module M00923, complete in this genome)
Step 1: UDP-N-acetyl-alpha-D-glucosamine => UDP-2-acetamido-2,6-dideoxy-beta-L-arabino-hexos-4-ulose. UDP-N-acetyl-alpha-D-glucosamine <=> UDP-2-acetamido-2,6-dideoxy-beta-L-arabino-hexos-4-ulose + H2O (R09697, EC 4.2.1.115). Catalysed by UDP-N-acetylglucosamine 4,6-dehydratase: B5J99_05780.
Step 2: UDP-2-acetamido-2,6-dideoxy-beta-L-arabino-hexos-4-ulose <=> UDP-2-acetamido-2,6-dideoxy-beta-L-lyxo-4-hexulose (R12553, EC 1.1.1.367). Catalysed by UDP-2-acetamido-2,6-beta-L-arabino-hexul-4-ose reductase: B5J99_05775.
Step 3: UDP-2-acetamido-2,6-dideoxy-beta-L-lyxo-4-hexulose => UDP-2-acetamido-2,6-dideoxy-beta-L-talose. UDP-2-acetamido-2,6-dideoxy-beta-L-lyxo-4-hexulose + NADPH + H+ <=> UDP-2-acetamido-2,6-dideoxy-beta-L-talose + NADP+ (R12552, EC 1.1.1.367). Catalysed by UDP-2-acetamido-2,6-beta-L-arabino-hexul-4-ose reductase: B5J99_05775.
Step 4: UDP-2-acetamido-2,6-dideoxy-beta-L-talose <=> UDP-N-acetyl-beta-L-fucosamine (R10676, EC 5.1.3.28). Catalysed by UDP-N-acetyl-L-fucosamine synthase: B5J99_05770.

GDP-Man biosynthesis, Fru-6P => GDP-Man (module M01000, complete in this genome)
Step 1: D-Fructose 6-phosphate <=> D-Mannose 6-phosphate. D-Mannose 6-phosphate <=> D-Fructose 6-phosphate (R00772, EC 5.3.1.8). Catalysed by mannose-6-phosphate isomerase: B5J99_05910.
Step 2: D-Mannose 6-phosphate <=> D-Mannose 1-phosphate (R01818, EC 5.4.2.8). Catalysed by phosphomannomutase: B5J99_06330.
Step 3: D-Mannose 1-phosphate => GDP-mannose. GTP + D-Mannose 1-phosphate <=> Diphosphate + GDP-mannose (R00885, EC 2.7.7.13). Catalysed by mannose-1-phosphate guanylyltransferase: B5J99_05915.

UDP-Gal biosynthesis, Gal => UDP-Gal (module M00554, complete in this genome)
Step 1: alpha-D-Galactose => alpha-D-Galactose 1-phosphate. ATP + alpha-D-Galactose <=> ADP + alpha-D-Galactose 1-phosphate (R01092, EC 2.7.1.6). Catalysed by galactokinase: B5J99_05400.
Step 2: alpha-D-Galactose 1-phosphate => UDP-alpha-D-galactose. UDP-glucose + alpha-D-Galactose 1-phosphate <=> D-Glucose 1-phosphate + UDP-alpha-D-galactose (R00955, EC 2.7.7.12). Catalysed by UDPglucose--hexose-1-phosphate uridylyltransferase: B5J99_05405.

UDP-GlcA/GalA biosynthesis, UDP-Glc => UDP-GlcA => UDP-GalA (module M00999, complete in this genome)
Step 1: UDP-glucose => UDP-glucuronate. UDP-glucose + H2O + 2 NAD+ <=> UDP-glucuronate + 2 NADH + 2 H+ (R00286, EC 1.1.1.22). Catalysed by UDPglucose 6-dehydrogenase: B5J99_06340.
Step 2: UDP-glucuronate <=> UDP-D-galacturonate (R01385, EC 5.1.3.6). Catalysed by UDP-glucuronate 4-epimerase: B5J99_13860.

UDP-ManNAcA biosynthesis, UDP-GlcNAc => UDP-ManNAcA (module M01014, complete in this genome)
Step 1: UDP-N-acetyl-alpha-D-glucosamine <=> UDP-N-acetyl-D-mannosamine (R00420, EC 5.1.3.14). Catalysed by UDP-N-acetylglucosamine 2-epimerase (non-hydrolysing): B5J99_06335.
Step 2: UDP-N-acetyl-D-mannosamine => UDP-N-acetyl-D-mannosaminouronate. UDP-N-acetyl-D-mannosamine + 2 NAD+ + H2O <=> UDP-N-acetyl-D-mannosaminouronate + 2 NADH + 2 H+ (R03317, EC 1.1.1.336). Catalysed by UDP-N-acetyl-D-mannosaminuronic acid dehydrogenase: B5J99_13865.

UDP-Galf biosynthesis, UDP-Glc => UDP-Galf (module M01004, complete in this genome)
Step 1: UDP-glucose <=> UDP-alpha-D-galactose (R00291, EC 5.1.3.2). Catalysed by UDP-glucose 4-epimerase: B5J99_06325.
Step 2: UDP-alpha-D-galactose <=> UDP-alpha-D-galactofuranose (R00505, EC 5.4.99.9). Catalysed by UDP-galactopyranose mutase: B5J99_05435.

UDP-Glc biosynthesis, Glc => UDP-Glc (module M00549, partly present)
Step 1: alpha-D-Glucose => alpha-D-Glucose 6-phosphate. ATP + alpha-D-Glucose <=> ADP + alpha-D-Glucose 6-phosphate (R01786, EC 2.7.1.2). Catalysed by glucokinase: B5J99_01985.
Step 2: alpha-D-Glucose 6-phosphate => D-Glucose 1-phosphate. Reaction R00959. No gene is listed for this step.
Step 3: D-Glucose 1-phosphate => UDP-glucose. UTP + D-Glucose 1-phosphate <=> Diphosphate + UDP-glucose (R00289, EC 2.7.7.9). Catalysed by UTP--glucose-1-phosphate uridylyltransferase: B5J99_04755.

UDP-MurNAc biosynthesis, anhMurNAc => UDP-MurNAc (module M00996, partly present)
Step 1: 1,6-Anhydro-N-acetyl-beta-muramate => N-Acetylmuramic acid 6-phosphate. Reaction R12755. No gene is listed for this step.
Step 2: N-Acetylmuramic acid 6-phosphate => N-Acetylmuramate. Reaction R11785. No gene is listed for this step.
Step 3: N-Acetylmuramate => N-Acetylmuramic acid alpha-1-phosphate. N-Acetylmuramate + ATP <=> N-Acetylmuramic acid alpha-1-phosphate + ADP (R11024, EC 2.7.1.221). Catalysed by N-acetylmuramate 1-kinase: B5J99_15855.
Step 4: N-Acetylmuramic acid alpha-1-phosphate => UDP-N-acetylmuramate. N-Acetylmuramic acid alpha-1-phosphate + UTP <=> UDP-N-acetylmuramate + Diphosphate (R11025, EC 2.7.7.99). Catalysed by N-acetyl-alpha-D-muramate 1-phosphate uridylyltransferase: B5J99_15850.

Further reactions
  UDP-N-acetyl-alpha-D-glucosamine => UDP-2-acetamido-4-dehydro-2,6-dideoxyglucose. UDP-N-acetyl-alpha-D-glucosamine <=> UDP-2-acetamido-4-dehydro-2,6-dideoxyglucose + H2O (R10266, EC 4.2.1.135). Catalysed by UDP-N-acetylglucosamine 4,6-dehydratase: B5J99_05830.
  alpha-D-Glucose 6-phosphate <=> D-Fructose 6-phosphate (R13199, EC 5.3.1.9). Catalysed by glucose-6-phosphate isomerase: B5J99_14370.
  UDP-L-arabinose <=> UDP-L-arabinofuranose (R09009, EC 5.4.99.9). Catalysed by UDP-galactopyranose mutase: B5J99_05435.
  N-Acetyl-D-glucosamine => N-Acetyl-alpha-D-glucosamine 1-phosphate. N-Acetyl-D-glucosamine + ATP <=> N-Acetyl-alpha-D-glucosamine 1-phosphate + ADP (R08968, EC 2.7.1.162, 2.7.1.-). Catalysed by N-acetylmuramate 1-kinase: B5J99_15855.
  D-Fructose => D-Fructose 6-phosphate. ATP + D-Fructose <=> ADP + D-Fructose 6-phosphate (R00760, EC 2.7.1.4). Catalysed by fructokinase: B5J99_07830.

Modules complete in this genome
  UDP-Gal biosynthesis, Gal => UDP-Gal (M00554)
  UDP-L-FucNAc biosynthesis, UDP-GlcNAc => UDP-L-FucNAc (M00923)
  UDP-GlcNAc biosynthesis, prokaryotes, Fru-6P => UDP-GlcNAc (M00909)
  UDP-MurNAc biosynthesis, Fru-6P => UDP-MurNAc (M00995)
  UDP-GlcA/GalA biosynthesis, UDP-Glc => UDP-GlcA => UDP-GalA (M00999)
  UDP-ManNAcA biosynthesis, UDP-GlcNAc => UDP-ManNAcA (M01014)
  UDP-Galf biosynthesis, UDP-Glc => UDP-Galf (M01004)
  GDP-Man biosynthesis, Fru-6P => GDP-Man (M01000)
